Transport, Endoplasmic Reticular in an organism or community that the file does not name
Subsystem of Scerevisiae_iND750 (cnapy-org/metabolic-pathway-maps), a genome-scale metabolic model of an organism or community that the file does not name. It holds 10 reactions.
The model file names no subsystems; reactions are grouped by the subsystem or pathway that their identifiers have in BiGG, VMH, KEGG or MetaCyc, so a group may be only a fragment of its pathway.

- Mannan [cytosol] ⇌ Mannan [endoplasmicReticulum]. mannan endoplasmic reticulum transport via diffusion, no gene assigned.
- Squalene [cytosol] ⇌ Squalene [endoplasmicReticulum]. squalene endoplamic reticular transport, no gene assigned.
- Dolichol phosphate [cytosol] + H+ [cytosol] ⇌ Dolichol phosphate [endoplasmicReticulum] + H+ [endoplasmicReticulum]. dolichol phosphate endoplasmic reticular transport via proton symport, no gene assigned.
- D-Glucose 6-phosphate [cytosol] ⇌ D-Glucose 6-phosphate [endoplasmicReticulum]. glucose 6-phosphate endoplasmic reticular transport via diffusion, no gene assigned.
- Ergosterol [endoplasmicReticulum] ⇌ Ergosterol [cytosol]. ergosterol endoplasmic reticular transport, no gene assigned.
- (S)-Squalene-2,3-epoxide [endoplasmicReticulum] ⇌ (S)-Squalene-2,3-epoxide [cytosol]. Squalene-2,3-epoxide endoplamic reticular transport, no gene assigned.
- Ergosta-5,7,22,24,(28)-tetraen-3beta-ol [cytosol] ⇌ Ergosta-5,7,22,24,(28)-tetraen-3beta-ol [endoplasmicReticulum]. Ergosta-5,6,22,24,(28)-tetraen-3beta-ol endoplamic reticular transport, no gene assigned.
- O2 [cytosol] ⇌ O2 [endoplasmicReticulum]. O2  transport, endoplasmic reticulum, no gene assigned.
- H2O [cytosol] ⇌ H2O [endoplasmicReticulum]. H2O endoplasmic reticulum transport, no gene assigned.
- 6-phospho-D-glucono-1,5-lactone [cytosol] ⇌ 6-phospho-D-glucono-1,5-lactone [endoplasmicReticulum]. _6-phospho-D-glucono-1,5-lactone endoplasmic reticular transport via diffusion, no gene assigned.